# RNA degradation - Escherichia coli O18:K1:H7 IHE3034 (ExPEC)
KEGG pathway eih03018
Organism: Escherichia coli O18:K1:H7 IHE3034 (ExPEC) (Prokaryotes > Bacteria > Enterobacteria > Escherichia)
Genes are placed on KEGG's reference pathway by orthology. The organism may not use every step.
Class: Genetic Information Processing > Folding, sorting and degradation

[Genes]
  nudH (ECOK1_3234): (Di)nucleoside polyphosphate hydrolase [K08311; EC 3.6.1.-]
  rne (ECOK1_1192): ribonuclease E [K08300; EC 3.1.26.12]
  rhlB (ECOK1_4225): ATP-dependent RNA helicase RhlB [K03732; EC 5.6.2.7]
  eno (ECOK1_3153): phosphopyruvate hydratase [K01689; EC 4.2.1.11]
  pnp (ECOK1_3585): polyribonucleotide nucleotidyltransferase [K00962; EC 2.7.7.8]
  ECOK1_0799: ATP-dependent RNA helicase, DEAD/DEAH box family [K11927; EC 5.6.2.7]
  rnr (ECOK1_4693): ribonuclease R [K12573; EC 3.1.13.1]
  deaD (ECOK1_3583): cold-shock DEAD box protein A [K05592; EC 5.6.2.7]
  recQ (ECOK1_4272): ATP-dependent DNA helicase RecQ [K03654; EC 5.6.2.4]
  rho (ECOK1_4228): transcription termination factor Rho [K03628]
  pfkA (ECOK1_4384): 6-phosphofructokinase [K00850; EC 2.7.1.11]
  dnaK (ECOK1_0013): chaperone protein DnaK [K04043]
  groL (ECOK1_4655): chaperonin GroL [K04077; EC 5.6.1.7]
  hfq (ECOK1_4686): RNA chaperone Hfq [K03666]
  ppk (ECOK1_2797): polyphosphate kinase [K00937; EC 2.7.4.1]
  pcnB (ECOK1_0145): poly(A) polymerase [K00970; EC 2.7.7.19]
